blankName (saracardoso/Metabolic_Models): Vitamin A metabolism
Organism: Homo sapiens
6 reactions and 7 genes.

reaction | equation | compartment | EC | gene rule | PMID
Lecithin Retinol Acyltransferase | PC-LD pool + retinol → 2-lysolecithin pool + retinyl-ester | cytosol | - | LRAT | 14596594, 1503811, 15474300 Closed in the default model.
Lecithin Retinol Acyltransferase (11-Cis) | 11-cis-retinol + PC-LD pool → 2-lysolecithin pool + retinyl-ester | cytosol | 1.14.14.1 | - | 1503811
Lecithin Retinol Acyltransferase (9-Cis) | 9-cis-retinol + PC-LD pool → 2-lysolecithin pool + Fatty Acid 9-Cis-Retinol | cytosol | 5.4.99.7 | - | 1503811 Closed in the default model.
Retinol Dehydrogenase (9-Cis, NADPH) | 9-cis-retinol + NADP+ → 9-cis-retinal + H+ + NADPH | cytosol | 1.1.1.105 | RDH11 or RDH8 or RDH12 or RDH13 or SDR16C5 or RDH14 | 12226107, 12372410, 12435598, 1503811, 15258582, 15322982 Closed in the default model.
RE1906C | 9-cis-retinal + H+ + NADPH + O2 → 4-OH-retinal + H2O + NADP+ | cytosol | 2.5.1.18 | - | 9647871 Closed in the default model.
RE1905C | 11-cis-retinal + H+ + NADPH + O2 → 4-OH-9-cis-retinal + H2O + NADP+ | cytosol | 2.5.1.18 | - | 9647871 Closed in the default model.

Genes: LRAT, RDH11, RDH8, RDH12, RDH13, SDR16C5, RDH14